One subsystem of Generic genome-scale metabolic model of Homo sapiens (QuantitativeBiology/ai-hackathon-humangem), a genome-scale metabolic model of Homo sapiens: 7 reactions and 9 genes.

1. FAD nucleotidohydrolase, EC 3.6.1.9, 3.6.1.18
   FAD + H2O => AMP + FMN + 2 H+  (cytosol)
   Genes: ENPP3 or ENPP1
   Evidence: PMID 11579996, 11946484, 1315502, 5636362, 8881717, 9211338

2. riboflavin-5-phosphate phosphohydrolase, EC 3.1.3.2
   FMN + H2O => Pi + riboflavin  (cytosol)
   Genes: ACP3 or ACP4 or ACP7
   Evidence: PMID 12623014, 14630025

3. ATP:riboflavin 5'-phosphotransferase, EC 2.7.1.26
   ATP + riboflavin => ADP + FMN + H+  (cytosol)
   Genes: RFK
   Evidence: PMID 12623014, 14630025

4. ATP:FMN adenylyltransferase, EC 2.7.7.2
   ATP + FMN + H+ => FAD + PPi  (cytosol)
   Genes: FLAD1 or LENEP
   Evidence: PMID 16643857, 2157358, 6298797

5. FADH2:NAD+ oxidoreductase, EC 1.5.1.38
   FAD + H+ + NADH => FADH2 + NAD+  (cytosol)
   Evidence: PMID 10620517

6. FADH2:NADP+ oxidoreductase, EC 1.5.1.30
   FAD + H+ + NADPH => FADH2 + NADP+  (cytosol)
   Genes: BLVRB
   Evidence: PMID 10620517

7. MAR20117
   FAD + H2O => AMP + FMN + 2 H+  (peroxisome)
   Evidence: PMID 22185573

Subsystem: Riboflavin metabolism